Path2Models BMID000000142773: Pyruvate metabolism
Organism: Nostoc sp. PCC 7107
27 reactions and 31 genes.
The model assigns no subsystems; reactions are grouped by the KEGG pathway of their KEGG reaction, so a group may be only a fragment of its pathway. Arrows are two-way because the pipeline did not curate directions.

1. ATP:acetate phosphotransferase (MNXR390_i), EC 2.7.2.1, 2.7.2.15
   acetyl phosphate(2-) + ADP <-> acetate + ATP  (intracellular)
   Genes: Nos7107_4448

2. ATP:acetate adenylyltransferase (MNXR56306_i), EC 6.2.1.1
   H(+) + acetate + ATP <-> diphosphate(3-) + acetyl AMP  (intracellular)
   Genes: Nos7107_2311

3. acetyl adenylate:CoA acetyltransferase (MNXR56276_i), EC 6.2.1.1
   H(+) + AMP + acetyl-CoA(4-) <-> CoA + acetyl AMP  (intracellular)
   Genes: Nos7107_2311

4. diphosphate:acetate phosphotransferase (MNXR8294_i), EC 2.7.2.12
   acetyl phosphate(2-) + phosphate <-> diphosphate(3-) + acetate  (intracellular)
   Genes: Nos7107_4448

5. Acetyl phosphate phosphohydrolase (MNXR461_i), EC 3.6.1.7
   H2O + acetyl phosphate(2-) <-> H(+) + acetate + phosphate  (intracellular)
   Genes: Nos7107_5059

6. Acetate:CoA ligase (ADP-forming) (MNXR9724_i), EC 6.2.1.13
   CoA + acetate + ATP <-> acetyl-CoA(4-) + ADP + phosphate  (intracellular)
   Genes: Nos7107_2311

7. acetyl-CoA:enzyme N6-(dihydrolipoyl)lysine S-acetyltransferase (MNXR15075_i), EC 2.3.1.12
   dihydrolipoylprotein + acetyl-CoA(4-) <-> CoA + [Dihydrolipoyllysine-residue acetyltransferase] S-acetyldihydrolipoyllysine  (intracellular)
   Genes: Nos7107_0265 or Nos7107_0171 or Nos7107_0253 or Nos7107_1520

8. R03270 (MNXR59470_i), EC 1.2.4.1
   H(+) + [Dihydrolipoyllysine-residue acetyltransferase] S-acetyldihydrolipoyllysine + Thiamine diphosphate <-> 2-Hydroxyethyl-ThPP + Enzyme N6-(lipoyl)lysine  (intracellular)
   Genes: Nos7107_0253 or Nos7107_1520 or Nos7107_0171 or Nos7107_0265

9. pyruvate:thiamin diphosphate acetaldehydetransferase (decarboxylating) (MNXR59103_i), EC 1.2.4.1, 2.2.1.6, 4.1.1.1
   H(+) + H(+) + pyruvate + Thiamine diphosphate <-> CO(2) + 2-Hydroxyethyl-ThPP  (intracellular)
   Genes: Nos7107_0253 or Nos7107_1520 or Nos7107_0997 or Nos7107_2228 or Nos7107_2737 or Nos7107_0171 or Nos7107_0265

10. phosphate:oxaloacetate carboxy-lyase (adding phosphate;phosphoenolpyruvate-forming) (MNXR4381_i), EC 4.1.1.31
   H(+) + oxaloacetate + phosphate <-> CO(2) + H2O + phosphoenolpyruvate  (intracellular)
   Genes: Nos7107_5328

11. (S)-malate:NAD+ oxidoreductase (decarboxylating) (MNXR3470_i), EC 1.1.1.38, 1.1.1.39, 1.1.1.40, 4.1.1.3
   NAD(+) + (S)-malate <-> NADH(2-) + CO(2) + pyruvate  (intracellular)
   Genes: Nos7107_1958

12. pyruvate:ferredoxin 2-oxidoreductase (CoA-acetylating) (MNXR56605_i), EC 1.2.7.-, 1.2.7.1
   H(+) + CO(2) + reduced ferredoxin + acetyl-CoA(4-) <-> CoA + oxidized ferredoxin + pyruvate  (intracellular)
   Genes: Nos7107_0171 or Nos7107_0253 or Nos7107_0265 or Nos7107_1520 or Nos7107_3571

13. ATP:pyruvate 2-O-phosphotransferase (MNXR4545_i), EC 2.7.1.40
   pyruvate + ATP <-> H(+) + ADP + phosphoenolpyruvate  (intracellular)
   Genes: Nos7107_2668 or Nos7107_4443 or Nos7107_2315 or Nos7107_0324 or Nos7107_3595 or Nos7107_5194

14. ATP:pyruvate,water phosphotransferase (MNXR4414_i), EC 2.7.9.2
   H2O + pyruvate + ATP <-> 2 H(+) + AMP + phosphoenolpyruvate + phosphate  (intracellular)
   Genes: Nos7107_0324 or Nos7107_3595 or Nos7107_5194 or Nos7107_2668 or Nos7107_4443

15. NTP:pyruvate O2-phosphotransferase (MNXR15015_i), EC 2.7.1.40
   pyruvate + ribonucleoside triphosphate <-> ribonucleoside diphosphate + phosphoenolpyruvate  (intracellular)
   Genes: Nos7107_2668 or Nos7107_4443 or Nos7107_0324 or Nos7107_3595 or Nos7107_5194

16. ATP:oxaloacetate carboxy-lyase (transphosphorylating;phosphoenolpyruvate-forming) (MNXR4383_i), EC 4.1.1.49
   CO(2) + ADP + phosphoenolpyruvate <-> ATP + oxaloacetate  (intracellular)
   Genes: Nos7107_5328

17. (S)-malate:NAD+ oxidoreductase (MNXR3464_i), EC 1.1.1.299, 1.1.1.37, 1.1.1.38
   H(+) + NADH(2-) + oxaloacetate <-> NAD(+) + (S)-malate  (intracellular)
   Genes: Nos7107_0916

18. (S)-malate:NADP+ oxidoreductase (MNXR3468_i), EC 1.1.1.299, 1.1.1.82
   H(+) + oxaloacetate + NADPH <-> NADP(+) + (S)-malate  (intracellular)
   Genes: Nos7107_0916

19. enzyme N6-(dihydrolipoyl)lysine:NAD+ oxidoreductase (MNXR60456_i), EC 1.8.1.4
   H(+) + NADH(2-) + Enzyme N6-(lipoyl)lysine <-> dihydrolipoylprotein + NAD(+)  (intracellular)
   Genes: Nos7107_0171 or Nos7107_0253 or Nos7107_0265 or Nos7107_1520

20. GTP:oxaloacetate carboxy-lyase (adding GTP;phosphoenolpyruvate-forming) (MNXR55831_i), EC 4.1.1.32
   H(+) + oxaloacetate + GTP <-> CO(2) + GDP(2-) + phosphoenolpyruvate  (intracellular)
   Genes: Nos7107_5328

21. ITP:oxaloacetate carboxy-lyase (adding ITP; phosphoenolpyruvate-forming) (MNXR57656_i), EC 4.1.1.32, 4.1.1.49
   H(+) + CO(2) + phosphoenolpyruvate + IDP <-> ITP(3-) + oxaloacetate  (intracellular)
   Genes: Nos7107_5328

22. Acetyl-CoA:formate C-acetyltransferase (MNXR4175_i), EC 1.97.1.4, 2.3.1.54
   CoA + pyruvate <-> acetyl-CoA(4-) + formate  (intracellular)
   Genes: Nos7107_0171 or Nos7107_0253 or Nos7107_0265 or Nos7107_1520

23. acetyl-CoA:3-methyl-2-oxobutanoate C-acetyltransferase (thioester-hydrolysing, carboxymethyl-forming) (MNXR3135_i), EC 2.3.3.13, 4.1.3.12
   H2O + acetyl-CoA(4-) + 3-methyl-2-oxobutanoate <-> H(+) + CoA + (2S)-2-isopropylmalate(2-)  (intracellular)
   Genes: Nos7107_1312 or Nos7107_3871

24. acetyl-CoA:2-oxoglutarate C-acetyltransferase (thioester-hydrolysing, carboxymethyl forming) (MNXR2925_i), EC 2.3.3.14, 4.1.3.21
   H2O + 2-oxoglutarate + acetyl-CoA(4-) <-> H(+) + (2R)-homocitrate + CoA  (intracellular)
   Genes: Nos7107_0175 or Nos7107_3310

25. Acetyl-CoA:carbon-dioxide ligase (ADP-forming) (MNXR358_i), EC 6.4.1.2
   H(+) + malonyl-CoA(5-) + ADP + phosphate <-> acetyl-CoA(4-) + ATP + bicarbonate  (intracellular)
   Genes: Nos7107_1026 or Nos7107_1610 or Nos7107_2261 or Nos7107_5397

26. (R)-S-Lactoylglutathione methylglyoxal-lyase (isomerizing) (MNXR3231_i), EC 4.4.1.5
   methylglyoxal + glutathione <-> (R)-S-lactoylglutathionate(1-)  (intracellular)
   Genes: Nos7107_1766

27. Succinate:ubiquinone oxidoreductase (MNXR35686_i), EC 1.3.5.1
   succinate(2-) + Ubiquinone <-> Ubiquinol + fumarate(2-)  (intracellular)
   Genes: Nos7107_1582 or Nos7107_1619

Genes: Nos7107_0253, Nos7107_1520, Nos7107_0997, Nos7107_2228, Nos7107_2737, Nos7107_0171, Nos7107_0265, Nos7107_2668, Nos7107_4443, Nos7107_2315, Nos7107_0324, Nos7107_3595, Nos7107_5194, Nos7107_0916, Nos7107_1312, Nos7107_3871, Nos7107_0175, Nos7107_3310, Nos7107_4448, Nos7107_5328, Nos7107_1766, Nos7107_1958, Nos7107_2311, Nos7107_1026, Nos7107_1610, Nos7107_2261, Nos7107_5397, Nos7107_5059, Nos7107_3571, Nos7107_1582, Nos7107_1619